One subsystem of Gut microbiome atlas model msp_0349, a genome-scale metabolic model of Bacteroides sp. An19 & An51A & An269 & An279 & CAG:702 (metagenomic species pangenome msp_0349): 16 reactions.
The model file names no subsystems; reactions are grouped by the subsystem or pathway that their identifiers have in BiGG, VMH, KEGG or MetaCyc, so a group may be only a fragment of its pathway.

- 2 5-Aminolevulinate -> 2 H2O + H+ + Porphobilinogen in the cytosol. 5-Aminolevulinate hydro-lyase(adding 5-aminolevulinate and (EC 4.2.1.24), no gene assigned.
- H2O + 4 Porphobilinogen -> 4 NH3 + Hydroxymethylbilane in the cytosol. Porphobilinogen ammonia-lyase (polymerizing) (EC 2.5.1.61, 4.3.1.8), no gene assigned.
- Hydroxymethylbilane <-> H2O + UroporphyrinogenIII in the cytosol. Hydroxymethylbilane hydro-lyase(cyclizing) (EC 4.2.1.75), no gene assigned.
- Protoporphyrin + Fe2+ -> Heme + 2 H+ in the cytosol. Protoporphyrin ferro-lyase (EC 4.99.1.1), no gene assigned.
- 5-Aminolevulinate <-> L-Glutamate1-semialdehyde in the cytosol. (S)-4-Amino-5-oxopentanoate 4,5-aminomutase (EC 5.4.3.8), no gene assigned.
- NADPH + H+ + L-Glutamyl-tRNA-Glu <-> NADP + L-Glutamate1-semialdehyde + tRNA-Glu in the cytosol. L-glutamate-semialdehyde: NADP+ (EC 1.2.1.70), no gene assigned.
- ATP + L-Glutamate + H+ + tRNA-Glu -> PPi + AMP + L-Glutamyl-tRNA-Glu in the cytosol. L-Glutamate:tRNA(Glu) ligase (AMP-forming) (EC 6.1.1.17, 6.1.1.24), no gene assigned.
- H2O + alpha-Ribazole 5'-phosphate -> Phosphate + H+ + alpha-Ribazole in the cytosol. alpha-ribazole 5-phosphate phosphatase (EC 3.1.3.73), no gene assigned.
- alpha-Ribazole + Adenosylcobinamide-GDP <-> GMP + Calomide in the cytosol. Adenosylcobalamin 5'-phosphate synthase (EC 2.7.8.26), no gene assigned.
- ATP + Cbl <-> Calomide + Triphosphate in the cytosol. cob(I)alamin adenosyltransferase (EC 2.5.1.17), no gene assigned.
- Triphosphate + Adenosyl cobyrinate diamide -> ATP + Cob(I)yrinate diamide in the cytosol. ATP:cob(I)yrinic acid-a,c-diamide Cobeta-adenosyltransferase (EC 2.5.1.17), no gene assigned.
- Triphosphate + Adenosyl cobinamide -> ATP + Cobinamide in the cytosol. ATP:cobinamide Cobeta-adenosyltransferase (EC 2.5.1.17), no gene assigned.
- H+ + Precorrin 8 <-> Hydrogenobyrinate in the cytosol. Precorrin 8X 11,12-methylmutase (EC 5.4.1.2), no gene assigned.
- Cobalt-precorrin 2 -> 2 H+ + Co2+ + Sirohydrochlorin in the cytosol. sirohydrochlorin cobalt-lyase (EC 4.99.1.3), no gene assigned.
- H2O + ATP + Co2+ + Hydrogenobyrinate diamide <-> ADP + Phosphate + 2 H+ + Cob(II)yrinate diamide in the cytosol. cobaltochelatase (EC 6.6.1.2), no gene assigned.
- 2 S-Adenosyl-L-methionine + CoproporphyrinogenIII <-> 2 CO2 + 2 L-Methionine + ProtoporphyrinogenIX + 2 5'-Deoxyadenosine in the cytosol. coproporphyrinogen-III:S-adenosyl-L-methionine (EC 1.3.99.22), no gene assigned.

Subsystem: Porphyrin and chlorophyll metabolism